mevalonate pathway IV (archaea) in an organism or community that the file does not name
Subsystem of bsubtilis (hollowjellyfish0405/GEM-Analysis-gapseq-AlphaGEM-Zebrafish), a genome-scale metabolic model of an organism or community that the file does not name. It holds 4 reactions and 4 genes.

1. Acetyl-CoA:acetyl-CoA C-acetyltransferase (rxn00178_c0), EC 2.3.1.16, 2.3.1.9
   2 Acetyl-CoA ⇌ CoA + Acetoacetyl-CoA  (cytosol)
   Genes: sp_O32177_O32177 or sp_P45855_P45855

2. Isopentenyl-diphosphate delta3-delta2-isomerase (rxn00830_c0), EC 5.3.3.2
   Isopentenyldiphosphate ⇌ DMAPP  (cytosol)
   Genes: sp_P50740_P50740

3. butanoyl-CoA:acetyl-CoA C-butanoyltransferase (rxn00874_c0), EC 2.3.1.9, 2.3.1.16
   Acetyl-CoA + Butyryl-CoA ⇌ CoA + 3-Oxohexanoyl-CoA  (cytosol)
   Genes: (sp_O32177_O32177 and sp_P45855_P45855) or sp_O07618_O07618

4. Isopentenyl phosphate isomerase (rxn13773_c0), EC 5.3.3.2
   Isopentenyl phosphate ⇌ DMAP  (cytosol)
   Genes: sp_P50740_P50740